One subsystem of DF (cumbof/muODE), a genome-scale metabolic model of an organism or community that the file does not name: 3 reactions and 4 genes.

reaction | equation | compartment | EC | gene rule | PMID
2-dehydro-3-deoxy-D-galactonate-6-phosphate D-glyceraldehyde-3-phosphate-lyase (pyruvate-forming) | 2-Dehydro-3-deoxy-D-galactonate 6-phosphate <-> Pyruvate + Glyceraldehyde3-phosphate | cytosol | 4.1.2.55, 4.1.2.14 | CP102279_1_364 | -
2-dehydro-3-deoxy-D-gluconate-6-phosphate D-glyceraldehyde-3-phosphate-lyase | 2-Keto-3-deoxy-6-phosphogluconate <-> Pyruvate + Glyceraldehyde3-phosphate | cytosol | 4.1.2.55, 4.1.2.14 | CP102279_1_364 | -
D-4-Hydroxy-2-oxoglutarate glyoxylate-lyase | (2R)-2-hydroxy-4-oxopentanedioate <-> Pyruvate + Glyoxalate | cytosol | 4.1.1.112 | CP102279_1_1377 or CP102279_1_1378 or CP102279_1_364 or CP102279_1_637 | -

Subsystem: D-glucosaminate degradation